# Phospholipid Biosynthesis CL(14:1(9Z)/16:1(11Z)/16:1(11Z)/22:0) (PW760365)

Organism: Escherichia coli
Category: Metabolic

## Description
Phospholipids are membrane components in E. coli. The major phospholipids of E. coli are phosphatidylethanolamine, phosphatidylglycerol and cardiolipin. All phospholipids contain sn-glycerol-3-phosphate esterified with fatty acids at the sn-1 and sn-2 positions. The reaction starts from a glycerone phosphate (dihydroxyacetone phosphate) produced in glycolysis. The glycerone phosphate is transformed to a sn-glycerol 3-phosphate (glycerol 3 phosphate) by NADPH driven glycerol-3-phosphate dehydrogenase. Sn-glycerol 3-phosphate is transformed to a 1-acyl-sn-glycerol 3-phosphate(1-oleyl-2-lyso-phosphatidate , 1-palmitoylglycerol 3-phosphate , 1-stearoyl-sn-glycerol 3-phosphate). This can be achieve by a sn-glycerol-3-phosphate 1-0-acyltransferase that interacts either with a long-chain acyl-CoA or with an acyl-[acp]. The 1-acyl-sn-glycerol 3-phosphate is transformed into a 1,2-diacyl-sn-glycerol 3-phosphate through a 1-acylglycerol-3-phosphate O-acyltransferase. This compound is then converted into a CPD-diacylglycerol through a CTP (phosphatidate cytididyltransferase. CPD-diacylglycerol can be transformed either to a L-1-phosphatidylserine or a L-1-phosphatidylglycerol-phosphate through a phosphatidylserine synthase or a phosphatidylglycerophosphate synthase respectively. The L-1-phosphatidylserine transforms into L-1-phosphatidylethanolamine through a phosphatidylserine decarboxylase, o the other hand L-1-phosphatidylglycerol-phosphate gets transformed into a L-1-phosphatidyl-glycerol through a phosphatidylglycerophosphatase. These 2 products combines produce a cardiolipin and a ethanolamine. The L-1 phosphatidyl-glycerol can also interact with cardiolipin synthase resulting in a glycerol and a cardiolipin.

## References
PMID 26443744